Fructose and mannose metabolism in Porphyromonas gingivalis W83
Subsystem of 242619.8 (emmamglass/PATHGENN), a genome-scale metabolic model of Porphyromonas gingivalis W83. It holds 8 reactions and 11 genes.
The model file names no subsystems; reactions are grouped by the subsystem or pathway that their identifiers have in BiGG, VMH, KEGG or MetaCyc, so a group may be only a fragment of its pathway.
Gene identifiers with a prefix, such as pgi:PG_1094, appear to be sequence matches in KEGG and can belong to other species.

1. D-Mannose 6-phosphate 1,6-phosphomutase (rxn32754_c), EC 5.4.2.8
   D-Mannose1-phosphate ⇌ D-mannose-6-phosphate  (cytosol)
   Genes: pgi:PG_1094

2. D-mannose-6-phosphate aldose-ketose-isomerase (rxn32684_c), EC 5.3.1.8
   D-mannose-6-phosphate ⇌ 6-O-phosphonato-beta-D-fructofuranose  (cytosol)
   Genes: pgi:PG_0468

3. Diphosphate:Beta-D-Fructose-6-Phosphate 1-Phosphotransferase (rxn15298_c), EC 2.7.1.90
   PPi + 6-O-phosphonato-beta-D-fructofuranose ⇌ 1,6-di-O-phosphonato-beta-D-fructofuranose + Phosphate + H+  (cytosol)
   Genes: pgi:PG_0163

4. Mannose-1-Phosphate Guanylyltransferase (rxn33633_c), EC 2.7.7.13
   GTP + D-Mannose1-phosphate → PPi + GDP-mannose  (cytosol)
   Genes: ful:C4N20_04100 or pgi:PG_2215

5. GDP-D-mannose 4,6-dehydratase (rxn38114_c), EC 4.2.1.47
   GDP-mannose → GDP-4-dehydro-D-rhamnose + H2O  (cytosol)
   Genes: pgt:PGTDC60_2192 or hty:BN2458_PEG0800

6. GDP-L-fucose synthase (rxn32399_c), EC 1.1.1.271
   NADPH + H+ + GDP-4-dehydro-D-rhamnose ⇌ GDP-L-fucose + NADP  (cytosol)
   Genes: pgi:PG_1289

7. D-Fructose 1-phosphate D-glyceraldehyde-3-phosphate-lyase (rxn38459_c), EC 4.1.2.13
   D-fructose-1-phosphate ⇌ D-Glyceraldehyde + Glycerone-phosphate  (cytosol)
   Genes: pgi:PG_1755

8. D-Allose-6-Phosphate Aldose-Ketose-Isomerase (rxn08113_c), EC 5.3.1.-
   D-Allose 6-phosphate ⇌ Allulose 6-phosphate  (cytosol)
   Genes: pgi:PG_1747 or pcay:FRD00_24375